Pathway: Biosynthesis of cofactors - Curtobacterium sp. TXMA1
KEGG pathway curt01240
Organism: Curtobacterium sp. TXMA1 (Prokaryotes > Bacteria > Actinomycetota > Curtobacterium)
Genes are placed on KEGG's reference pathway by orthology. The organism may not use every step.
Only part of this genome's gene assignments is listed here.
Class: Pathway map

## Lipoic acid biosynthesis, plants and bacteria, octanoyl-ACP => dihydrolipoyl-E2/H (module M00881, complete in this genome)
(1) Octanoyl-[acp] => [Lipoyl-carrier protein E2]-N6-octanoyl-L-lysine. Octanoyl-[acp] + Lipoyl-carrier protein E2 <=> [Lipoyl-carrier protein E2]-N6-octanoyl-L-lysine + Acyl-carrier protein (R12427, EC 2.3.1.181). Catalysed by lipoyl(octanoyl) transferase: lipB (LCG91_09710).
(2) [Lipoyl-carrier protein E2]-N6-octanoyl-L-lysine => Enzyme N6-(dihydrolipoyl)lysine. [Lipoyl-carrier protein E2]-N6-octanoyl-L-lysine + [Fe-S] cluster scaffold protein carrying a [4Fe-4S]2+ cluster + 2 S-Adenosyl-L-methionine + 2 Reduced [2Fe-2S] ferredoxin + 8 H+ <=> Enzyme N6-(dihydrolipoyl)lysine + [Fe-S] cluster scaffold protein + 2 Hydrogen sulfide + 4 Fe2+ + 2 L-Methionine + 2 5'-Deoxyadenosine + 2 Oxidized [2Fe-2S] ferredoxin (R12423, EC 2.8.1.8). Catalysed by lipoyl synthase: lipA (LCG91_09715).
(3) From the substrate of step 1: Octanoyl-[acp] => [Glycine cleavage system H]-N6-octanoyl-L-lysine. Octanoyl-[acp] + Glycine cleavage system H <=> [Glycine cleavage system H]-N6-octanoyl-L-lysine + Acyl-carrier protein (R12428, EC 2.3.1.181). Catalysed by lipoyl(octanoyl) transferase: lipB.
(4) [Glycine cleavage system H]-N6-octanoyl-L-lysine => Dihydrolipoylprotein. [Glycine cleavage system H]-N6-octanoyl-L-lysine + [Fe-S] cluster scaffold protein carrying a [4Fe-4S]2+ cluster + 2 S-Adenosyl-L-methionine + 2 Reduced [2Fe-2S] ferredoxin + 8 H+ <=> Dihydrolipoylprotein + [Fe-S] cluster scaffold protein + 2 Hydrogen sulfide + 4 Fe2+ + 2 L-Methionine + 2 5'-Deoxyadenosine + 2 Oxidized [2Fe-2S] ferredoxin (R12424, EC 2.8.1.8). Catalysed by lipoyl synthase: lipA.

## Adenine ribonucleotide biosynthesis, IMP => ADP,ATP (module M00049, complete in this genome)
(1) IMP => N6-(1,2-Dicarboxyethyl)-AMP. Reaction R01135.
(2) N6-(1,2-Dicarboxyethyl)-AMP => AMP. N6-(1,2-Dicarboxyethyl)-AMP <=> Fumarate + AMP (R01083, EC 4.3.2.2). Catalysed by adenylosuccinate lyase: purB (LCG91_01760).
(3) AMP => ADP. ATP + AMP <=> 2 ADP (R00127, EC 2.7.4.3). Catalysed by adenylate kinase: LCG91_14990.
(4) ADP => ATP. ATP + NDP <=> ADP + Nucleoside triphosphate (R00331, EC 2.7.4.6). Catalysed by nucleoside-diphosphate kinase: ndk (LCG91_05060).

## Coenzyme A biosynthesis, pantothenate => CoA (module M00120, complete in this genome)
(1) Pantothenate => D-4'-Phosphopantothenate. ATP + Pantothenate <=> ADP + D-4'-Phosphopantothenate (R03018, EC 2.7.1.33). Catalysed by type I pantothenate kinase: coaA (LCG91_14895).
(2) D-4'-Phosphopantothenate => (R)-4'-Phosphopantothenoyl-L-cysteine. Reaction R04230 or R04231.
(3) (R)-4'-Phosphopantothenoyl-L-cysteine => Pantetheine 4'-phosphate. Reaction R03269.
(4) Pantetheine 4'-phosphate => Dephospho-CoA. ATP + Pantetheine 4'-phosphate <=> Diphosphate + Dephospho-CoA (R03035, EC 2.7.7.3). Catalysed by pantetheine-phosphate adenylyltransferase: coaD (LCG91_09760).
(5) Dephospho-CoA => CoA. ATP + Dephospho-CoA <=> ADP + CoA (R00130, EC 2.7.1.24). Catalysed by dephospho-CoA kinase: coaE (LCG91_08460).

## Heme biosynthesis, plants and bacteria, glutamate => heme (module M00121, partly present)
(1) L-Glutamate => L-Glutamyl-tRNA(Glu). tRNA(Glu) + L-Glutamate + ATP <=> L-Glutamyl-tRNA(Glu) + Diphosphate + AMP (R05578, EC 6.1.1.17). Catalysed by glutamyl-tRNA synthetase: gltX (LCG91_09945).
(2) L-Glutamyl-tRNA(Glu) => (S)-4-Amino-5-oxopentanoate. L-Glutamyl-tRNA(Glu) + NADPH + H+ <=> (S)-4-Amino-5-oxopentanoate + tRNA(Glu) + NADP+ (R04109, EC 1.2.1.70). Catalysed by glutamyl-tRNA reductase: LCG91_00420.
(3) (S)-4-Amino-5-oxopentanoate => 5-Aminolevulinate. 5-Aminolevulinate <=> (S)-4-Amino-5-oxopentanoate (R02272, EC 5.4.3.8). Catalysed by glutamate-1-semialdehyde 2,1-aminomutase: hemL (LCG91_00475).
(4) 5-Aminolevulinate => Porphobilinogen. 2 5-Aminolevulinate <=> Porphobilinogen + 2 H2O (R00036, EC 4.2.1.24). Catalysed by porphobilinogen synthase: hemB (LCG91_00470).
(5) Porphobilinogen => Hydroxymethylbilane. 4 Porphobilinogen + H2O <=> Hydroxymethylbilane + 4 Ammonia (R00084, EC 2.5.1.61). Catalysed by hydroxymethylbilane synthase: hemC (LCG91_00460).
(6) Hydroxymethylbilane => Uroporphyrinogen III. Reaction R03165.
(7) Uroporphyrinogen III => Coproporphyrinogen III. Uroporphyrinogen III <=> Coproporphyrinogen III + 4 CO2 (R03197, EC 4.1.1.37). Catalysed by uroporphyrinogen decarboxylase: hemE (LCG91_00425).
(8) Coproporphyrinogen III => Protoporphyrinogen IX. Reaction R03220 or R06895.
(9) Protoporphyrinogen IX => Protoporphyrin. Reaction R03222 or R09489 or R12605.
(10) Protoporphyrin => Heme. Reaction R00310.

## NAD biosynthesis, aspartate => quinolinate => NAD (module M00115, partly present)
(1) L-Aspartate => Iminoaspartate. Reaction R00481 or R07410 or R07407.
(2) Iminoaspartate => Quinolinate. Quinolinate + 2 H2O + Orthophosphate <=> Iminoaspartate + Glycerone phosphate (R04292, EC 2.5.1.72). Catalysed by quinolinate synthase: nadA (LCG91_11395).
(3) Quinolinate => Nicotinate D-ribonucleotide. Nicotinate D-ribonucleotide + Diphosphate + CO2 <=> Quinolinate + 5-Phospho-alpha-D-ribose 1-diphosphate (R03348, EC 2.4.2.19). Catalysed by nicotinate-nucleotide pyrophosphorylase (carboxylating): nadC (LCG91_11385).
(4) Nicotinate D-ribonucleotide => Deamino-NAD+. ATP + Nicotinate D-ribonucleotide <=> Diphosphate + Deamino-NAD+ (R03005, EC 2.7.7.18). Catalysed by nicotinate-nucleotide adenylyltransferase: nadD (LCG91_05120).
(5) Deamino-NAD+ => NAD+. ATP + Deamino-NAD+ + Ammonia <=> AMP + Diphosphate + NAD+ (R00189, EC 6.3.1.5). Catalysed by NAD+ synthase: nadE (LCG91_14045).

## Pyrimidine ribonucleotide biosynthesis, UMP => UDP/UTP,CDP/CTP (module M00052, partly present)
(1) UMP <=> UDP. ATP + UMP <=> ADP + UDP (R00158, EC 2.7.4.22). Catalysed by uridylate kinase: pyrH (LCG91_09600).
(2) UDP <=> UTP. ATP + UDP <=> ADP + UTP (R00156, EC 2.7.4.6). Catalysed by nucleoside-diphosphate kinase: ndk.
(3) UTP => CTP. Reaction R00571 or R00573.
(4) CTP <=> CDP. ATP + CDP <=> ADP + CTP (R00570, EC 2.7.4.6). Catalysed by nucleoside-diphosphate kinase: ndk.

## Further reactions
- Isochorismate => 2-Succinyl-5-enolpyruvyl-6-hydroxy-3-cyclohexene-1-carboxylate. Isochorismate + 2-Oxoglutarate <=> 2-Succinyl-5-enolpyruvyl-6-hydroxy-3-cyclohexene-1-carboxylate + CO2 (R08165, EC 2.2.1.9). Catalysed by 2-succinyl-5-enolpyruvyl-6-hydroxy-3-cyclohexene-1-carboxylate synthase: menD (LCG91_11070).
- 2,5-Diamino-6-(5-phospho-D-ribosylamino)pyrimidin-4(3H)-one => 5-Amino-6-(5'-phosphoribosylamino)uracil. 2,5-Diamino-6-(5-phospho-D-ribosylamino)pyrimidin-4(3H)-one + H2O <=> 5-Amino-6-(5'-phosphoribosylamino)uracil + Ammonia (R03459, EC 3.5.4.26). Catalysed by diaminohydroxyphosphoribosylaminopyrimidine deaminase / 5-amino-6-(5-phosphoribosylamino)uracil reductase: ribD (LCG91_10615).
- 5-Amino-6-(5'-phosphoribosylamino)uracil => 5-Amino-6-(5'-phospho-D-ribitylamino)uracil. 5-Amino-6-(5'-phospho-D-ribitylamino)uracil + NADP+ <=> 5-Amino-6-(5'-phosphoribosylamino)uracil + NADPH + H+ (R03458, EC 1.1.1.193). Catalysed by diaminohydroxyphosphoribosylaminopyrimidine deaminase / 5-amino-6-(5-phosphoribosylamino)uracil reductase: ribD.
- 4-Amino-2-methyl-5-(phosphooxymethyl)pyrimidine => 4-Amino-5-hydroxymethyl-2-methylpyrimidine diphosphate. ATP + 4-Amino-2-methyl-5-(phosphooxymethyl)pyrimidine <=> ADP + 4-Amino-5-hydroxymethyl-2-methylpyrimidine diphosphate (R04509, EC 2.7.4.7). Catalysed by hydroxymethylpyrimidine kinase / phosphomethylpyrimidine kinase / thiamine-phosphate diphosphorylase: thiD (LCG91_06160).
- 4-Amino-5-hydroxymethyl-2-methylpyrimidine diphosphate + 2-(2-Carboxy-4-methylthiazol-5-yl)ethyl phosphate => Thiamin monophosphate. 4-Amino-5-hydroxymethyl-2-methylpyrimidine diphosphate + 2-(2-Carboxy-4-methylthiazol-5-yl)ethyl phosphate <=> Thiamin monophosphate + Diphosphate + CO2 (R10712, EC 2.5.1.3). Catalysed by thiamine-phosphate pyrophosphorylase: thiE (LCG91_06165); hydroxymethylpyrimidine kinase / phosphomethylpyrimidine kinase / thiamine-phosphate diphosphorylase: thiD.
- D-Fructose 6-phosphate => D-Mannose 6-phosphate. D-Mannose 6-phosphate <=> D-Fructose 6-phosphate (R00772, EC 5.3.1.8). Catalysed by mannose-6-phosphate isomerase: manA (LCG91_10210).
- 7,8-Dihydroneopterin => 6-(Hydroxymethyl)-7,8-dihydropterin. 7,8-Dihydroneopterin <=> Glycolaldehyde + 6-(Hydroxymethyl)-7,8-dihydropterin (R03504, EC 4.1.2.25). Catalysed by 7,8-dihydroneopterin aldolase/epimerase/oxygenase: folB (LCG91_00685).
- Dihydropteroate => Dihydrofolate. ATP + Dihydropteroate + L-Glutamate <=> ADP + Orthophosphate + Dihydrofolate (R02237, EC 6.3.2.12, 6.3.2.17). Catalysed by dihydrofolate synthase / folylpolyglutamate synthase: LCG91_05050.
- D-Glucose 1-phosphate => UDP-glucose. UTP + D-Glucose 1-phosphate <=> Diphosphate + UDP-glucose (R00289, EC 2.7.7.9). Catalysed by UTP--glucose-1-phosphate uridylyltransferase: galU (LCG91_13930).
- 2-Oxo-3-hydroxy-4-phosphobutanoate <=> O-Phospho-4-hydroxy-L-threonine. O-Phospho-4-hydroxy-L-threonine + 2-Oxoglutarate <=> 2-Oxo-3-hydroxy-4-phosphobutanoate + L-Glutamate (R05085, EC 2.6.1.52). Catalysed by phosphoserine aminotransferase: serC (LCG91_14090).
- L-Glutamine => Carbamoyl phosphate. 2 ATP + L-Glutamine + HCO3- + H2O <=> 2 ADP + Orthophosphate + L-Glutamate + Carbamoyl phosphate (R00575, EC 6.3.5.5). Catalysed by carbamoyl-phosphate synthase large subunit: carB (LCG91_08655); carbamoyl-phosphate synthase small subunit: carA (LCG91_08660).
- Orotate + 5-Phospho-alpha-D-ribose 1-diphosphate => Orotidine 5'-phosphate. Orotidine 5'-phosphate + Diphosphate <=> Orotate + 5-Phospho-alpha-D-ribose 1-diphosphate (R01870, EC 2.4.2.10). Catalysed by orotate phosphoribosyltransferase: pyrE (LCG91_02490).
- Orotidine 5'-phosphate => UMP. Orotidine 5'-phosphate <=> UMP + CO2 (R00965, EC 4.1.1.23). Catalysed by orotidine-5'-phosphate decarboxylase: pyrF (LCG91_08650).
- L-Valine <=> 3-Methyl-2-oxobutanoic acid. L-Valine + 2-Oxoglutarate <=> 3-Methyl-2-oxobutanoic acid + L-Glutamate (R01214, EC 2.6.1.42). Catalysed by branched-chain amino acid aminotransferase: LCG91_09970.
- (8S)-3',8-Cyclo-7,8-dihydroguanosine 5'-triphosphate => Precursor Z. (8S)-3',8-Cyclo-7,8-dihydroguanosine 5'-triphosphate + H2O <=> Precursor Z + Diphosphate (R11372, EC 4.6.1.17). Catalysed by cyclic pyranopterin monophosphate synthase: moaC (LCG91_03210).
- D-Ribose 5-phosphate + D-Glyceraldehyde 3-phosphate + L-Glutamine => Pyridoxal phosphate. D-Ribose 5-phosphate + D-Glyceraldehyde 3-phosphate + L-Glutamine <=> Pyridoxal phosphate + L-Glutamate + 3 H2O + Orthophosphate (R10089, EC 4.3.3.6). Catalysed by pyridoxal 5'-phosphate synthase pdxS subunit: pdxS (LCG91_07920).
- Chorismate => 4-Amino-4-deoxychorismate. Chorismate + L-Glutamine <=> 4-Amino-4-deoxychorismate + L-Glutamate (R01716, EC 2.6.1.85). Catalysed by para-aminobenzoate synthetase: LCG91_05145.
- Heme => Heme O. Heme + H2O + trans,trans-Farnesyl diphosphate <=> Heme O + Diphosphate (R07411, EC 2.5.1.141). Catalysed by heme o synthase: LCG91_08375.
- 4-Methyl-5-(2-phosphooxyethyl)thiazole + 4-Amino-5-hydroxymethyl-2-methylpyrimidine diphosphate => Thiamin monophosphate. 4-Amino-5-hydroxymethyl-2-methylpyrimidine diphosphate + 4-Methyl-5-(2-phosphooxyethyl)thiazole <=> Diphosphate + Thiamin monophosphate (R03223, EC 2.5.1.3). Catalysed by thiamine-phosphate pyrophosphorylase: thiE; hydroxymethylpyrimidine kinase / phosphomethylpyrimidine kinase / thiamine-phosphate diphosphorylase: thiD.
- Tetrahydrofolate <=> THF-L-glutamate. ATP + Tetrahydrofolate + L-Glutamate <=> ADP + Orthophosphate + THF-L-glutamate (R00942, EC 6.3.2.17). Catalysed by dihydrofolate synthase / folylpolyglutamate synthase: LCG91_05050.
- 4-Amino-5-hydroxymethyl-2-methylpyrimidine => 4-Amino-2-methyl-5-(phosphooxymethyl)pyrimidine. ATP + 4-Amino-5-hydroxymethyl-2-methylpyrimidine <=> ADP + 4-Amino-2-methyl-5-(phosphooxymethyl)pyrimidine (R03471, EC 2.7.1.49). Catalysed by hydroxymethylpyrimidine kinase / phosphomethylpyrimidine kinase / thiamine-phosphate diphosphorylase: thiD.
- 5-(2-Hydroxyethyl)-4-methylthiazole => 4-Methyl-5-(2-phosphooxyethyl)thiazole. ATP + 5-(2-Hydroxyethyl)-4-methylthiazole <=> ADP + 4-Methyl-5-(2-phosphooxyethyl)thiazole (R04448, EC 2.7.1.50). Catalysed by hydroxyethylthiazole kinase: thiM (LCG91_06170).
- Enzyme N6-(dihydrolipoyl)lysine <=> Enzyme N6-(lipoyl)lysine. Enzyme N6-(dihydrolipoyl)lysine + NAD+ <=> Enzyme N6-(lipoyl)lysine + NADH + H+ (R07618, EC 1.8.1.4). Catalysed by dihydrolipoyl dehydrogenase: lpdA (LCG91_07175).
- L-Methionine => S-Adenosyl-L-methionine. Orthophosphate + Diphosphate + S-Adenosyl-L-methionine <=> ATP + L-Methionine + H2O (R00177, EC 2.5.1.6). Catalysed by S-adenosylmethionine synthetase: metK (LCG91_08635).
- THF-polyglutamate <=> THF-polyglutamate. ATP + THF-polyglutamate(n) + L-Glutamate <=> ADP + Orthophosphate + THF-polyglutamate(n+1) (R04241, EC 6.3.2.17). Catalysed by dihydrofolate synthase / folylpolyglutamate synthase: LCG91_05050.

## Modules complete in this genome
- Adenine ribonucleotide biosynthesis, IMP => ADP,ATP (M00049)
- Coenzyme A biosynthesis, pantothenate => CoA (M00120)
- Lipoic acid biosynthesis, plants and bacteria, octanoyl-ACP => dihydrolipoyl-E2/H (M00881)
